Organism: Saccharomyces cerevisiae
Category: Metabolite Pathway / Metabolic

## Summary
The biosynthesis of cardiolipin (CL) begins in the endoplasmic reticulum. Glycerone phosphate interacts with an NADPH resulting in the release of NADP and glycerol 3-phosphate. Glycerol 3-phosphate reacts with glycerol-3-phosphate O-acyltransferase resulting in the release of 1-acyl-sn-glycerol 3-phosphate (lysophosphatidic acid or LysoPA). The resulting compound reacts with an acyl-CoA via lysophosphatidate acyltransferase, resulting in the release of a phosphatidic acid (PA or 1,2-diacyl-sn-glycerol 3-phosphate). Phosphatidic acid is transported to the mitochondrial outer membrane. Once in, it gets transported into the mitochondrial inner membrane. The phosphatidic acid reacts with cytidine triphosphate through a phosphatidate cytidyltransferase resulting in the release of a CDP-diacylglycerol (CDP-DG). The resulting compound reacts with a glycerol 3-phosphate through a CDP-diacylglycerol-glycerol-3-phosphate 3-phosphatidyltransferase resulting in the release of cytidine monophosphate and phosphatidylglycerophosphate (PGP). PGP reacts with phosphatidylglycerophosphatase GEP4 resulting in the release of phosphatidylglycerol (PG). PG reacts with a CDP-DG through a cardiolipin synthase resulting in the release of CL and cytidine monophosphate. Cardiolipin remodelling begins with the removal of an acyl chain to form 1-monolysocardiolipin (1-MLCL) via the lipase Cld1p. This is followed by the enzyme Taz1p transferring an acyl chain from a phospholipid (e.g. phosphatidylcholine) to reform cardiolipin.

## Proteins
Glycerol-3-phosphate O-acyltransferase 2 (GPT2, P36148); Glycerol-3-phosphate O-acyltransferase 1 (SCT1, P32784); acyl-CoA:lyso-phospholipid acyltransferase (ALE1, Q08548); Probable 1-acyl-sn-glycerol-3-phosphate acyltransferase (SLC1, P33333); Lipase 4 (TGL4, P36165); Lysophosphatidic acid:oleoyl-CoA acyltransferase 1 (LOA1, Q06508); Lipase 5 (TGL5, Q12043); CDP-diacylglycerol--glycerol-3-phosphate 3-phosphatidyltransferase (PGS1, P25578); Phosphatidate cytidylyltransferase, mitochondrial (TAM41, P53230); Phosphatidylglycerophosphatase GEP4, mitochondrial (GEP4, P38812); Protein UPS1, mitochondrial (UPS1, Q05776); Mitochondrial distribution and morphology protein 34 (MDM34, P53083); Phosphatidate cytidylyltransferase (CDS1, P38221); Mitochondrial distribution and morphology protein 35 (MDM35, O60200); Maintenance of mitochondrial morphology protein 1 (MMM1, P41800); Mitochondrial distribution and morphology protein 10 (MDM10, P18409); Mitochondrial distribution and morphology protein 12 (MDM12, Q92328); Cardiolipin synthase (CMP-forming) (CRD1, Q07560); lipase Cldp1 (CENPK1137D_3078, N1P9W4); transacylase Taz1p (CENPK1137D_1833, N1NWI7)

## Metabolites
(2E)-Hexadecenoyl-CoA; 1-MLCL(0:0/16:0/16:0/16:0); 1-palmitoylglycerol 3-phosphate; 2-MLCL(16:0/16:0/16:0/0:0); CDP-DG(10:0/14:0); CDP-DG(18:1(11Z)/24:1(9Z)); CL(10:0/14:0/18:1(11Z)/24:1(9Z)); Coenzyme A; Cytidine monophosphate; Cytidine triphosphate; Glycerol 3-phosphate; Glycerone phosphate; Hydrogen Ion; NADP; NADPH; PA(10:0/14:0); PG(16:0/16:0); PGP(16:0/16:0); Palmityl-CoA; Phosphate; Pyrophosphate; Water

## Reactions and transport
1. Hydrogen Ion + Glycerone phosphate + NADPH => NADP + Glycerol 3-phosphate
2. (2E)-Hexadecenoyl-CoA + Glycerol 3-phosphate => Coenzyme A + 1-palmitoylglycerol 3-phosphate; catalysed by Glycerol-3-phosphate O-acyltransferase (GPT2, SCT1)
3. Palmityl-CoA + 1-palmitoylglycerol 3-phosphate => Coenzyme A + PA(10:0/14:0); catalysed by oleoyl-CoA: lysophosphatidate acyltransferase (LOA1, ALE1, TGL4, SLC1, TGL5)
4. Transport: PA(10:0/14:0) [Mitochondrial Outer Membrane] => PA(10:0/14:0) [Inner Membrane]; transporter: Ups1/Mdm35p heterodimer (UPS1, MDM35)
5. Transport: PA(10:0/14:0) [Endoplasmic Reticulum] => PA(10:0/14:0) [Mitochondrial Outer Membrane]; transporter: ERMES COMPLEX (MMM1, MDM12, MDM10, MDM34)
6. PA(10:0/14:0) + Cytidine triphosphate + Hydrogen Ion => CDP-DG(10:0/14:0) + Pyrophosphate; catalysed by Phosphatidate cytidylyltransferase (CDS1, TAM41); EC 2.7.7.41
7. CDP-DG(10:0/14:0) + Glycerol 3-phosphate => Cytidine monophosphate + PGP(16:0/16:0) + Hydrogen Ion; catalysed by CDP-diacylglycerol--glycerol-3-phosphate 3-phosphatidyltransferase (PGS1); EC 2.7.8.5
8. Water + PGP(16:0/16:0) => PG(16:0/16:0) + Phosphate; catalysed by Phosphatidylglycerophosphatase GEP4, mitochondrial (GEP4); EC 3.1.3.27
9. PG(16:0/16:0) + CDP-DG(18:1(11Z)/24:1(9Z)) => Cytidine monophosphate + CL(10:0/14:0/18:1(11Z)/24:1(9Z)) + Hydrogen Ion; catalysed by Cardiolipin synthase (CMP-forming) (CRD1); EC 2.7.8.41
10. CL(10:0/14:0/18:1(11Z)/24:1(9Z)) => CL(10:0/14:0/18:1(11Z)/24:1(9Z)) (the change is not specified)
11. CL(10:0/14:0/18:1(11Z)/24:1(9Z)) => 1-MLCL(0:0/16:0/16:0/16:0); catalysed by lipase Cldp1 (CENPK1137D_3078)
12. 1-MLCL(0:0/16:0/16:0/16:0) => 2-MLCL(16:0/16:0/16:0/0:0)
13. 2-MLCL(16:0/16:0/16:0/0:0) => 2-MLCL(16:0/16:0/16:0/0:0) (the change is not specified)
14. 2-MLCL(16:0/16:0/16:0/0:0) => CL(10:0/14:0/18:1(11Z)/24:1(9Z)); catalysed by transacylase Taz1p (CENPK1137D_1833)

## References
PMID 8196651, PMID 7961476, PMID 15210723, PMID 7476212, PMID 8789261, PMID 9169874, PMID 11544256, PMID 8196765, PMID 24374639, PMID 7608137, PMID 1332308, PMID 8972579, PMID 8203164

Pathway: Cardiolipin Biosynthesis CL(10:0/14:0/18:1(11Z)/24:1(9Z)) (SMP0003362, PW004160)